Alternate Carbon Metabolism in an organism or community that the file does not name
Subsystem of ML_bin_13_pep (JianfengLiu1/Biohydrogen_GEMs_iMeta), a genome-scale metabolic model of an organism or community that the file does not name. It holds 57 reactions and 49 genes.
The model file names no subsystems; reactions are grouped by the subsystem or pathway that their identifiers have in BiGG, VMH, KEGG or MetaCyc, so a group may be only a fragment of its pathway.

1. 5-dehydro-D-gluconate reductase (5DGLCNR), EC 1.1.1.69
   5-Dehydro-D-gluconate + H+ + NADPH -> D-Gluconate + NADP+  (cytosol)

2. Gluconokinase (GNK), EC 2.7.1.12
   ATP + D-Gluconate -> 6-Phospho-D-gluconate + ADP + H+  (cytosol)
   Genes: ML_bin_13_GM001586

3. N-acetylmuramate 6-phosphate hydrolase (ACM6PH), EC 4.2.1.126
   N-acetylmuramate 6-phosphate + H2O -> N-Acetyl-D-glucosamine 6-phosphate + D-Lactate  (cytosol)

4. N-acetylglucosamine-6-phosphate deacetylase (AGDC), EC 3.5.1.25
   N-Acetyl-D-glucosamine 6-phosphate + H2O -> Acetate + D-Glucosamine 6-phosphate  (cytosol)
   Genes: ML_bin_13_GM000419 or ML_bin_13_GM000966

5. Glucosamine-6-phosphate deaminase (G6PDA), EC 3.5.99.6
   D-Glucosamine 6-phosphate + H2O -> D-Fructose 6-phosphate + Ammonium  (cytosol)
   Genes: ML_bin_13_GM000517

6. D-fructose 6-phosphate phosphatase (F6PP)
   D-Fructose 6-phosphate + H2O -> D-Fructose + Phosphate  (cytosol)
   Genes: ML_bin_13_GM000610

7. Hexokinase (D-fructose:ATP) (HEX7), EC 2.7.1.1, 2.7.1.4
   ATP + D-Fructose -> ADP + D-Fructose 6-phosphate + H+  (cytosol)
   Genes: ML_bin_13_GM001310

8. Mannitol-1-phosphate 5-dehydrogenase (M1PD), EC 1.1.1.17
   D-Mannitol 1-phosphate + NAD+ <-> D-Fructose 6-phosphate + H+ + NADH  (cytosol)
   Genes: ML_bin_13_GM000452 or ML_bin_13_GM001363

9. Mannose-6-phosphate isomerase (MAN6PI), EC 5.3.1.8
   D-Mannose 6-phosphate <-> D-Fructose 6-phosphate  (cytosol)
   Genes: ML_bin_13_GM000095 or ML_bin_13_GM001120

10. N-Acetylneuraminate lyase (ACNML), EC 4.1.3.3
   N-Acetylneuraminate -> N-Acetyl-D-mannosamine + Pyruvate  (cytosol)
   Genes: ML_bin_13_GM000071

11. Alcohol dehydrogenase (glycerol) (ALCD19), EC 1.1.1.21, 1.1.1.72
   D-Glyceraldehyde + H+ + NADH <-> Glycerol + NAD+  (cytosol)
   Genes: ML_bin_13_GM000191

12. Glycerol kinase (GLYK), EC 2.7.1.30
   ATP + Glycerol -> ADP + Glycerol 3-phosphate + H+  (cytosol)
   Genes: ML_bin_13_GM000484

13. L-arabinose isomerase (ARAI), EC 5.3.1.4, 5.3.1.5
   L-Arabinose <-> L-Ribulose  (cytosol)

14. L-ribulokinase (L-ribulose) (RBK_L1), EC 2.7.1.16
   ATP + L-Ribulose -> ADP + H+ + L-Ribulose 5-phosphate  (cytosol)
   Genes: ML_bin_13_GM001631

15. L-ribulose-phosphate 4-epimerase (RBP4E), EC 5.1.3.4
   L-Ribulose 5-phosphate <-> D-Xylulose 5-phosphate  (cytosol)
   Genes: ML_bin_13_GM000108

16. 3,5-cyclic-nucleotide phosphodiesterase (CDGUNPD)
   Cyclic diguanosine monophosphate + H2O -> 5-Phosphoguanylyl(3->5)guanosine + H+  (cytosol)
   Genes: ML_bin_13_GM000337 or ML_bin_13_GM001742

17. Deoxyribokinase (DRBK), EC 2.7.1.15
   ATP + Deoxyribose -> 2-Deoxy-D-ribose 5-phosphate + ADP + H+  (cytosol)

18. Deoxyribose-phosphate aldolase (DRPA), EC 4.1.2.4
   2-Deoxy-D-ribose 5-phosphate -> Acetaldehyde + Glyceraldehyde 3-phosphate  (cytosol)
   Genes: ML_bin_13_GM001035 or ML_bin_13_GM001688

19. Tagatose-bisphosphate aldolase (TGBPA), EC 4.1.2.40
   D-Tagatose 1,6-biphosphate <-> Dihydroxyacetone phosphate + Glyceraldehyde 3-phosphate  (cytosol)
   Genes: ML_bin_13_GM000877 or ML_bin_13_GM001744

20. Alkaline phosphatase (ALKP), EC 3.1.3.1, 3.1.3.2
   Dihydroxyacetone phosphate + H2O -> Dihydroxyacetone + Phosphate  (cytosol)
   Genes: ML_bin_13_GM000414

21. Dihydroxyacetone phosphotransferase (DHAPT), EC 2.7.1.121
   Dihydroxyacetone + Phosphoenolpyruvate -> Dihydroxyacetone phosphate + Pyruvate  (cytosol)
   Genes: ML_bin_13_GM000376

22. Fructose-1-phosphate kinase (FRUK), EC 2.7.1.56
   ATP + D-Fructose 1-phosphate -> ADP + D-Fructose 1,6-bisphosphate + H+  (cytosol)
   Genes: ML_bin_13_GM001911

23. Glycerol-2-phosphate phosphatase (G2PP), EC 3.1.3.19
   Glycerol 2-phosphate + H2O -> Glycerol + Phosphate  (cytosol)
   Genes: ML_bin_13_GM000134

24. Galactokinase (GALKr), EC 2.7.1.6
   ATP + D-Galactose <-> ADP + Alpha-D-Galactose 1-phosphate + H+  (cytosol)

25. UDPglucose--hexose-1-phosphate uridylyltransferase (UGLT), EC 2.7.7.12
   Alpha-D-Galactose 1-phosphate + UDPglucose <-> D-Glucose 1-phosphate + UDPgalactose  (cytosol)
   Genes: ML_bin_13_GM000958

26. Maltodextrin phosphorylase (maltopentaose) (MLTP1), EC 2.4.1.1
   Maltopentaose + Phosphate <-> D-Glucose 1-phosphate + Maltotetraose  (cytosol)

27. Maltodextrin phosphorylase (maltohexaose) (MLTP2), EC 2.4.1.1
   Maltohexaose + Phosphate <-> D-Glucose 1-phosphate + Maltopentaose  (cytosol)

28. Maltodextrin phosphorylase (maltoheptaose) (MLTP3), EC 2.4.1.1
   Maltoheptaose + Phosphate <-> D-Glucose 1-phosphate + Maltohexaose  (cytosol)

29. Phosphoglucomutase (PGMT), EC 5.4.2.2, 5.4.2.5, 5.4.2.8
   D-Glucose 1-phosphate <-> D-Glucose 6-phosphate  (cytosol)
   Genes: ML_bin_13_GM000969

30. Alpha,alpha-trehalose-phosphate synthase (UDP-forming) (TRE6PS), EC 2.4.1.15
   D-Glucose 6-phosphate + UDPglucose -> H+ + Alpha,alpha'-Trehalose 6-phosphate + UDP  (cytosol)
   Genes: ML_bin_13_GM001690

31. Trehalose-phosphatase (TRE6PP), EC 3.1.3.12
   H2O + Alpha,alpha'-Trehalose 6-phosphate -> Phosphate + Trehalose  (cytosol)
   Genes: ML_bin_13_GM001690

32. TREP
   Phosphate + Trehalose -> D-Glucose 1-phosphate + D-Glucose  (cytosol)

33. Amylomaltase (maltohexaose) (AMALT4), EC 2.4.1.25
   Maltose + Maltohexaose -> D-Glucose + Maltoheptaose  (cytosol)
   Genes: ML_bin_13_GM001440

34. Amylomaltase (maltopentaose) (AMALT3), EC 2.4.1.25
   Maltose + Maltopentaose -> D-Glucose + Maltohexaose  (cytosol)
   Genes: ML_bin_13_GM001440

35. Amylomaltase (maltotetraose) (AMALT2), EC 2.4.1.25
   Maltose + Maltotetraose -> D-Glucose + Maltopentaose  (cytosol)
   Genes: ML_bin_13_GM001440

36. Maltodextrin glucosidase (maltotetraose) (MLTG2)
   H2O + Maltotetraose -> D-Glucose + Maltotriose  (cytosol)

37. Amylomaltase (maltotriose) (AMALT1), EC 2.4.1.25
   Maltose + Maltotriose -> D-Glucose + Maltotetraose  (cytosol)
   Genes: ML_bin_13_GM001440

38. Maltodextrin glucosidase (maltotriose) (MLTG1), EC 3.2.1.20
   H2O + Maltotriose -> D-Glucose + Maltose  (cytosol)

39. UDPglucose 4-epimerase (UDPG4E), EC 5.1.3.2
   UDPglucose <-> UDPgalactose  (cytosol)
   Genes: ML_bin_13_GM001931

40. Glycolate oxidase (GLYCTO3)
   Glycolate + Menaquinone 8 -> Glyoxylate + Menaquinol 8  (cytosol)
   Genes: ML_bin_13_GM000493

41. Glycine transaminase (GLYTA), EC 2.6.1.4, 2.6.1.44
   L-Glutamate + Glyoxylate -> 2-Oxoglutarate + Glycine  (cytosol)
   Genes: ML_bin_13_GM000608

42. Hydroxypyruvate isomerase (HPYRI), EC 5.3.1.22
   Hydroxypyruvate <-> 2-Hydroxy-3-oxopropanoate  (cytosol)
   Genes: ML_bin_13_GM001552

43. Tartronate semialdehyde reductase (TRSARr), EC 1.1.1.60
   2-Hydroxy-3-oxopropanoate + H+ + NADH <-> (R)-Glycerate + NAD+  (cytosol)

44. Hydroxypyruvate reductase (NADH) (HPYRRx), EC 1.1.1.26, 1.1.1.29, 1.1.1.81
   H+ + Hydroxypyruvate + NADH -> (R)-Glycerate + NAD+  (cytosol)
   Genes: ML_bin_13_GM000607 or ML_bin_13_GM000707

45. Ketoinositol reductase (INOSR)
   2-Inosose + H+ + NADPH -> Myo-Inositol + NADP+  (cytosol)
   Genes: ML_bin_13_GM000320

46. B-galactosidase (LACZpp), EC 3.2.1.108, 3.2.1.23
   H2O + Lactose -> D-Galactose + D-Glucose  (periplasm)
   Genes: ML_bin_13_GM000803

47. Lacaldehyde reductase (S-propane-1,2-diol forming) (LCARS), EC 1.1.1.77
   H+ + L-Lactaldehyde + NADH <-> (S)-Propane-1,2-diol + NAD+  (cytosol)
   Genes: ML_bin_13_GM000191

48. Propanediol dehydratase (PPDD), EC 4.2.1.28
   (S)-Propane-1,2-diol -> H2O + Propanal  (cytosol)

49. Phosphofructokinase (PFK_2), EC 2.7.1.11, 2.7.1.144, 2.7.1.56
   ATP + D-Tagatose 6-phosphate -> ADP + H+ + D-Tagatose 1,6-biphosphate  (cytosol)
   Genes: ML_bin_13_GM001911

50. Phosphomannomutase (PMANM), EC 5.4.2.8
   D-Mannose 1-phosphate <-> D-Mannose 6-phosphate  (cytosol)
   Genes: ML_bin_13_GM000969 or ML_bin_13_GM001897

51. Phosphopentomutase (PPM), EC 5.4.2.2, 5.4.2.7
   Alpha-D-Ribose 1-phosphate <-> Alpha-D-Ribose 5-phosphate  (cytosol)
   Genes: ML_bin_13_GM000969

52. Phosphate acetyltransferase (PTA2), EC 2.3.1.222, 2.3.1.8
   Phosphate + Propanoyl-CoA -> CoA + Propanoyl phosphate  (cytosol)
   Genes: ML_bin_13_GM001034 or ML_bin_13_GM001062

53. Propionate kinase (PPAKr), EC 2.7.2.15
   ADP + Propanoyl phosphate <-> ATP + Propionate (n-C3:0)  (cytosol)
   Genes: ML_bin_13_GM000260 or ML_bin_13_GM001060

54. Uridine hydrolase (URIH), EC 3.2.2.3
   H2O + Uridine -> D-Ribose + Uracil  (cytosol)
   Genes: ML_bin_13_GM000547

55. Ribokinase (RBK), EC 2.7.1.15
   ATP + D-Ribose -> ADP + H+ + Alpha-D-Ribose 5-phosphate  (cytosol)
   Genes: ML_bin_13_GM000490

56. Xylose isomerase (XYLI1), EC 5.3.1.5
   D-Xylose <-> D-Xylulose  (cytosol)

57. Xylulokinase (XYLK), EC 2.7.1.17
   ATP + D-Xylulose -> ADP + H+ + D-Xylulose 5-phosphate  (cytosol)
   Genes: ML_bin_13_GM000321 or ML_bin_13_GM000375 or ML_bin_13_GM000516 or ML_bin_13_GM000633 or ML_bin_13_GM001245

Genes: ML_bin_13_GM000071, ML_bin_13_GM000419, ML_bin_13_GM000966, ML_bin_13_GM000191, ML_bin_13_GM000414, ML_bin_13_GM001440, ML_bin_13_GM000337, ML_bin_13_GM001742, ML_bin_13_GM000376, ML_bin_13_GM001035, ML_bin_13_GM001688, ML_bin_13_GM000610, ML_bin_13_GM001911, ML_bin_13_GM000134, ML_bin_13_GM000517, ML_bin_13_GM000493, ML_bin_13_GM000484, ML_bin_13_GM000608, ML_bin_13_GM001586, ML_bin_13_GM001310, ML_bin_13_GM001552, ML_bin_13_GM000607, ML_bin_13_GM000707, ML_bin_13_GM000320, ML_bin_13_GM000803, ML_bin_13_GM000452, ML_bin_13_GM001363, ML_bin_13_GM000095, ML_bin_13_GM001120, ML_bin_13_GM000969, ML_bin_13_GM001897, ML_bin_13_GM000260, ML_bin_13_GM001060, ML_bin_13_GM001034, ML_bin_13_GM001062, ML_bin_13_GM000490, ML_bin_13_GM001631, ML_bin_13_GM000108, ML_bin_13_GM000877, ML_bin_13_GM001744, ML_bin_13_GM001690, ML_bin_13_GM001931, ML_bin_13_GM000958, ML_bin_13_GM000547, ML_bin_13_GM000321, ML_bin_13_GM000375, ML_bin_13_GM000516, ML_bin_13_GM000633, ML_bin_13_GM001245